Pyrimidine metabolism in Gardnerella vaginalis
Subsystem of 2702.513 (emmamglass/bacterialvaginosis_interactions), a genome-scale metabolic model of Gardnerella vaginalis. It holds 17 reactions and 17 genes.
The model file names no subsystems; reactions are grouped by the subsystem or pathway that their identifiers have in BiGG, VMH, KEGG or MetaCyc, so a group may be only a fragment of its pathway.
Identifiers like prag:EKN56_03970 are KEGG genes, often of other species, which seem to stand in for this genome's matching genes.

reaction | equation | compartment | EC | gene rule | PMID
rxn15049_c: Cytidine-5'-Monophosphate Phosphoribohydrolase | CMP + H2O ⇌ Cytosine + alpha-D-Ribose 5-phosphate | cytosol | 3.2.2.10 | prag:EKN56_03970 | -
rxn02375_c: ATP:pseudouridine 5'-phosphotransferase | Pseudouridine + ATP ⇌ Pseudouridine 5'-phosphate + ADP + H+ | cytosol | 2.7.1.83 | gva:HMPREF0424_0317 | -
rxn38060_c: CARBPSYN-RXN | H2CO3 + H2O + 2 ATP + L-Glutamine → 2 ADP + Phosphate + L-Glutamate + 2 H+ + Carbamoylphosphate | cytosol | 6.3.5.5 | gva:HMPREF0424_0917 or haxi:HAALTHF_04080n | -
rxn35448_c: ASPCARBTRANS-RXN | Carbamoylphosphate + L-Aspartate → Phosphate + H+ + N-Carbamoyl-L-aspartate | cytosol | 2.1.3.2 | gva:HMPREF0424_0927 | -
rxn35449_c: Dihydroorotase | N-Carbamoyl-L-aspartate + H+ ⇌ S-Dihydroorotate + H2O | cytosol | 3.5.2.3 | gva:HMPREF0424_0926 | -
rxn32567_c: Dctp Deaminase | dCTP + H2O + H+ ⇌ NH3 + dUTP | cytosol | 3.5.4.13 | gva:HMPREF0424_1348 | -
rxn32257_c: Dutp Pyrophosphatase | dUTP + H2O → dUMP + PPi + 2 H+ | cytosol | 3.6.1.19, 3.6.1.23 | gva:HMPREF0424_0703 or gva:HMPREF0424_0340 or cst:CLOST_0588 | -
rxn30447_c: ATP:dUMP phosphotransferase | ATP + H+ + dUMP ⇌ ADP + dUDP | cytosol | 2.7.4.4, 2.7.4.9 | gva:HMPREF0424_1272 | -
rxn30431_c: 2'-Deoxyuridine 5'-diphosphate:oxidized-thioredoxin | trdrd + UDP ⇌ dUDP + trdox + H2O | cytosol | 1.17.4.1 | gva:HMPREF0424_0177 or jpo:G7058_09485 | -
rxn30430_c: 2'-Deoxycytidine diphosphate:oxidized-thioredoxin 2'-oxidoreductase | CDP + trdrd ⇌ dCDP + H2O + trdox | cytosol | 1.17.4.1 | gva:HMPREF0424_0177 or jpo:G7058_09485 | -
rxn32758_c: Thioredoxin Reductase (Nadph) | NADPH + H+ + trdox ⇌ NADP + trdrd | cytosol | 1.6.4.5, 1.8.1.9 | lbm:DS830_04655 | -
rxn04464_c: 5,10-Methylenetetrahydrofolate,Nadph:Dump C-Methyltransferase | FADH2 + 5-10-Methylenetetrahydrofolate + dUMP ⇌ FAD + Tetrahydrofolate + dTMP | cytosol | 2.1.1.148 | - | -
rxn33672_c: Thymidylate Kinase | dTMP + ATP + H+ ⇌ dTDP + ADP | cytosol | 2.7.4.12, 2.7.4.13, 2.7.4.9 | gva:HMPREF0424_1272 | -
rxn38244_c: ODCase | Orotidylic acid + H+ → CO2 + UMP | cytosol | 4.1.1.23 | gva:HMPREF0424_0916 or gva:HMPREF0424_0925 | -
rxn32095_c: Ump Kinase | UMP + ATP + H+ ⇌ UDP + ADP | cytosol | 2.7.4.14, 2.7.4.22, 2.7.4.4 | gvg:HMPREF0421_20809 | -
rxn19276_c: ATP:CDP phosphotransferase | ATP + CDP ⇌ ADP + CTP | cytosol | 2.7.4.6 | - | -
rxn00407_c: CTP aminohydrolase | CTP + H2O + H+ ⇌ NH3 + UTP | cytosol | 3.5.4.13 | gva:HMPREF0424_1348 | -

Genes: gvg:HMPREF0421_20809, gva:HMPREF0424_0703, gva:HMPREF0424_0340, cst:CLOST_0588, prag:EKN56_03970, gva:HMPREF0424_0926, gva:HMPREF0424_0927, gva:HMPREF0424_0177, jpo:G7058_09485, gva:HMPREF0424_0317, lbm:DS830_04655, gva:HMPREF0424_1272, gva:HMPREF0424_0917, haxi:HAALTHF_04080n, gva:HMPREF0424_1348, gva:HMPREF0424_0916, gva:HMPREF0424_0925